beta-Lactam resistance - Mycobacterium intracellulare subsp. yongonense
KEGG pathway myo01501
Organism: Mycobacterium intracellulare subsp. yongonense (Prokaryotes > Bacteria > Actinomycetota > Mycobacterium)
The steps and any description are KEGG's general ones. This genome's genes are matched to them by orthology.
Class: Human Diseases > Drug resistance: antimicrobial

The beta-lactam antibiotics are the most widely used group of antibiotics, which exert their effect by interfering with the structural crosslinking of peptidoglycans in bacterial cell walls. Over the past decades, a rapid increase in the number of beta-lactam-resistant clinical isolates is observed. Bacterial resistance to beta-lactam antibiotics can be achieved by any of the following strategies: producing inactivating enzymes called beta-lactamases, altering the beta-lactam targets of penicillin-binding proteins (PBPs), reducing transport of beta-lactams into the periplasmic space via changes in porins, and using the mechanisms for exclusion of beta-lactams by way of efflux pumps. Resistance may result from intrinsic properties of organisms, through gene mutations, and through plasmid- and transposon-specified genes.

## Interactions and regulation (reference wiring, genes placed by orthology)
- Key: -> activation, -| inhibition, => induced expression, =| repressed expression, --- binding, -+- dissociation, ..> indirect effect, -/- lost interaction, ... state change.
- beta-Lactam antibiotics -| OEM_20870 [ftsI]
- beta-Lactam antibiotics -> OEM_04200 [oppA] group (OEM_04200 [oppA], OEM_04210 [oppB], OEM_04220 [oppC], OEM_04230 [oppF]) (indirect effect)
- beta-Lactam antibiotics -> OEM_25510 [blaR1]
- OEM_25510 [blaR1] -| OEM_25500 [blaI]
- OEM_04200 [oppA] group -> OEM_48470 [nagZ] (indirect effect)
- OEM_48470 [nagZ] -| OEM_25500 [blaI] (indirect effect)

## Genes
- OEM_48470: glycosyl hydrolase family protein 3 [K01207; EC 3.2.1.52]
- OEM_04200: hypothetical protein [K15580]
- OEM_04210: hypothetical protein [K15581]
- OEM_04220: ABC transporter, permease protein DppC [K15582]
- OEM_04230: dppD_1 [K10823, K15583]
- OEM_25510: integral membrane protein [K02172]
- OEM_25500: hypothetical protein [K02171]
- OEM_20870: pbpB [K03587; EC 3.4.16.4]
